Nucleotide Metabolism in an organism or community that the file does not name
Subsystem of iCth446 (TrinhLab/ctherm-gem), a genome-scale metabolic model of an organism or community that the file does not name. It holds 5 reactions.
The model file names no subsystems; reactions are grouped by the subsystem or pathway that their identifiers have in BiGG, VMH, KEGG or MetaCyc, so a group may be only a fragment of its pathway.

- UTP + ATP + NH3 => ADP + CTP + Phosphate + 2 H+ in the cytoplasm. CTP synthase  NH3 (EC 6.3.4.2), no gene assigned.
- dCTP + H2O => Phosphate + H+ + dCDP in the cytoplasm. NTP6 (EC 3.6.1.15), no gene assigned.
- H2O + dATP => Phosphate + H+ + dADP in the cytoplasm. NTP2, no gene assigned.
- TTP + H2O => dTDP + Phosphate + H+ in the cytoplasm. DTTP nucleotidohydrolase (EC 3.6.1.39, 3.6.1.5), no gene assigned.
- dUTP + H2O => dUDP + Phosphate + H+ in the cytoplasm. NTP8 (EC 3.6.1.15, 3.6.1.39), no gene assigned.